A KEGG organism pathway
Organism: Salmonella enterica subsp. enterica serovar Typhimurium ST4/74 (Prokaryotes > Bacteria > Enterobacteria > Salmonella)
Genes are placed on KEGG's reference pathway by orthology. The organism may not use every step.

[Reaction sequence 1]
1. Pyruvate => (S)-2-Acetolactate. (S)-2-Acetolactate + CO2 <=> 2 Pyruvate (R00226, EC 2.2.1.6). Catalysed by acetolactate synthase I/II/III large subunit: ilvI (STM474_0122), ilvB (STM474_3970), ilvG (STM474_4079); acetolactate synthase I/III small subunit: ilvH (STM474_0123), ilvN (STM474_3969); acetolactate synthase II small subunit: ilvM (STM474_4080).
2. (S)-2-Acetolactate <=> 3-Hydroxy-3-methyl-2-oxobutanoic acid (R05071, EC 1.1.1.86). Catalysed by ketol-acid reductoisomerase: ilvC (STM474_4087).
3. 3-Hydroxy-3-methyl-2-oxobutanoic acid <=> (R)-2,3-Dihydroxy-3-methylbutanoate. (R)-2,3-Dihydroxy-3-methylbutanoate + NADP+ <=> 3-Hydroxy-3-methyl-2-oxobutanoic acid + NADPH + H+ (R04440, EC 1.1.1.86). Catalysed by ketol-acid reductoisomerase: ilvC.
Alternative to steps 2-3: (S)-2-Acetolactate => (R)-2,3-Dihydroxy-3-methylbutanoate. (R)-2,3-Dihydroxy-3-methylbutanoate + NADP+ <=> (S)-2-Acetolactate + NADPH + H+ (R04439, EC 1.1.1.86). Catalysed by ketol-acid reductoisomerase: ilvC.
4. (R)-2,3-Dihydroxy-3-methylbutanoate => 3-Methyl-2-oxobutanoic acid. (R)-2,3-Dihydroxy-3-methylbutanoate <=> 3-Methyl-2-oxobutanoic acid + H2O (R04441, EC 4.2.1.9). Catalysed by dihydroxy-acid dehydratase: STM474_3698, ilvD (STM474_4082).
5. 3-Methyl-2-oxobutanoic acid => L-Valine. L-Valine + 2-Oxoglutarate <=> 3-Methyl-2-oxobutanoic acid + L-Glutamate (R01214, EC 2.6.1.42). Catalysed by branched-chain amino acid aminotransferase: ilvE (STM474_4081).
6. New starting compound: 2-Oxobutanoate => (S)-2-Aceto-2-hydroxybutanoate. Pyruvate + 2-Oxobutanoate <=> (S)-2-Aceto-2-hydroxybutanoate + CO2 (R08648, EC 2.2.1.6). Catalysed by acetolactate synthase I/II/III large subunit: ilvI, ilvB, ilvG; acetolactate synthase I/III small subunit: ilvH, ilvN; acetolactate synthase II small subunit: ilvM.
7. (S)-2-Aceto-2-hydroxybutanoate <=> (R)-3-Hydroxy-3-methyl-2-oxopentanoate (R05069, EC 1.1.1.86). Catalysed by ketol-acid reductoisomerase: ilvC.
8. (R)-3-Hydroxy-3-methyl-2-oxopentanoate <=> (R)-2,3-Dihydroxy-3-methylpentanoate. (R)-2,3-Dihydroxy-3-methylpentanoate + NADP+ <=> (R)-3-Hydroxy-3-methyl-2-oxopentanoate + NADPH + H+ (R05068, EC 1.1.1.86). Catalysed by ketol-acid reductoisomerase: ilvC.
9. (R)-2,3-Dihydroxy-3-methylpentanoate => (S)-3-Methyl-2-oxopentanoic acid. (R)-2,3-Dihydroxy-3-methylpentanoate <=> (S)-3-Methyl-2-oxopentanoic acid + H2O (R05070, EC 4.2.1.9). Catalysed by dihydroxy-acid dehydratase: STM474_3698, ilvD.
10. (S)-3-Methyl-2-oxopentanoic acid => L-Isoleucine. L-Isoleucine + 2-Oxoglutarate <=> (S)-3-Methyl-2-oxopentanoic acid + L-Glutamate (R02199, EC 2.6.1.42). Catalysed by branched-chain amino acid aminotransferase: ilvE.

[Reaction sequence 2]
1. 3-Methyl-2-oxobutanoic acid + Acetyl-CoA => alpha-Isopropylmalate. alpha-Isopropylmalate + CoA <=> Acetyl-CoA + 3-Methyl-2-oxobutanoic acid + H2O (R01213, EC 2.3.3.13). Catalysed by 2-isopropylmalate synthase: leuA (STM474_0119).
2. alpha-Isopropylmalate <=> (2R,3S)-3-Isopropylmalate. alpha-Isopropylmalate <=> 2-Isopropylmaleate + H2O (R03968, EC 4.2.1.33). Catalysed by 3-isopropylmalate/(R)-2-methylmalate dehydratase large subunit: leuC (STM474_0117); 3-isopropylmalate/(R)-2-methylmalate dehydratase small subunit: leuD (STM474_0116), STM474_0345. Then: (2R,3S)-3-Isopropylmalate <=> 2-Isopropylmaleate + H2O (R04001, EC 4.2.1.33). Catalysed by 3-isopropylmalate/(R)-2-methylmalate dehydratase large subunit: leuC; 3-isopropylmalate/(R)-2-methylmalate dehydratase small subunit: leuD, STM474_0345.
3. (2R,3S)-3-Isopropylmalate => 4-Methyl-2-oxopentanoate. (2R,3S)-3-Isopropylmalate + NAD+ <=> (2S)-2-Isopropyl-3-oxosuccinate + NADH + H+ (R04426, EC 1.1.1.85). Catalysed by 3-isopropylmalate dehydrogenase: leuB (STM474_0118). Then: 4-Methyl-2-oxopentanoate + CO2 <=> (2S)-2-Isopropyl-3-oxosuccinate (R01652). Non-enzymatic.

[Reaction sequence 3 (genes listed for only part of it)]
1. Pyruvate => (R)-2-Methylmalate. Reaction R07399. No gene is listed for this step.
2. (R)-2-Methylmalate => 2-Methylmaleate. (R)-2-Methylmalate <=> 2-Methylmaleate + H2O (R03896, EC 4.2.1.35). Catalysed by 3-isopropylmalate/(R)-2-methylmalate dehydratase large subunit: leuC; 3-isopropylmalate/(R)-2-methylmalate dehydratase small subunit: leuD, STM474_0345.
3. 2-Methylmaleate => D-erythro-3-Methylmalate. 2-Methylmaleate + H2O <=> D-erythro-3-Methylmalate (R03898, EC 4.2.1.35). Catalysed by 3-isopropylmalate/(R)-2-methylmalate dehydratase large subunit: leuC; 3-isopropylmalate/(R)-2-methylmalate dehydratase small subunit: leuD, STM474_0345.
4. D-erythro-3-Methylmalate => 2-Oxobutanoate. 2-Oxobutanoate + CO2 + NADH + H+ <=> D-erythro-3-Methylmalate + NAD+ (R00994, EC 1.1.1.85). Catalysed by 3-isopropylmalate dehydrogenase: leuB.

[Further reactions]
L-Threonine => 2-Oxobutanoate. L-Threonine <=> 2-Oxobutanoate + Ammonia (R00996, EC 4.3.1.19). Catalysed by threonine dehydratase: tdcB (STM474_3398), ilvA (STM474_4083).
3-Methyl-2-oxobutanoic acid <=> L-Valine. L-Valine + Pyruvate <=> 3-Methyl-2-oxobutanoic acid + L-Alanine (R01215, EC 2.6.1.66). Catalysed by valine--pyruvate aminotransferase: avtA (STM474_3837); alanine-synthesizing transaminase: yfbQ (STM474_2428).
L-Leucine <=> 4-Methyl-2-oxopentanoate. L-Leucine + 2-Oxoglutarate <=> 4-Methyl-2-oxopentanoate + L-Glutamate (R01090, EC 2.6.1.42). Catalysed by branched-chain amino acid aminotransferase: ilvE.

[Compounds on the reference map, across all species]
Pyruvate; Acetyl-CoA; 2-Oxobutanoate; L-Leucine; 3-Methyl-2-oxobutanoic acid; L-Valine; L-Threonine; 4-Methyl-2-oxopentanoate; L-Isoleucine; (S)-3-Methyl-2-oxopentanoic acid; 2-Methylmaleate; alpha-Isopropylmalate; (R)-2-Methylmalate; 2-Isopropylmaleate; 3-Hydroxy-3-methyl-2-oxobutanoic acid; (2S)-2-Isopropyl-3-oxosuccinate; (R)-2,3-Dihydroxy-3-methylbutanoate; (2R,3S)-3-Isopropylmalate; (S)-2-Aceto-2-hydroxybutanoate; (R)-2,3-Dihydroxy-3-methylpentanoate; (S)-2-Acetolactate; D-erythro-3-Methylmalate; (R)-3-Hydroxy-3-methyl-2-oxopentanoate

The pathway described above: Valine, leucine and isoleucine biosynthesis - Salmonella enterica subsp. enterica serovar Typhimurium ST4/74
KEGG pathway seb00290
Class: Metabolism > Amino acid metabolism

[Modules complete in this genome]
Valine/isoleucine biosynthesis, pyruvate => valine / 2-oxobutanoate => isoleucine (M00019)
Isoleucine biosynthesis, threonine => 2-oxobutanoate => isoleucine (M00570)
Leucine biosynthesis, 2-oxoisovalerate => 2-oxoisocaproate (M00432)

[Related pathways]
Glycine, serine and threonine metabolism; Valine, leucine and isoleucine degradation; Pyruvate metabolism
